One subsystem of Model Exported from COBRA Toolbox (emilpaulitz/PCM), a genome-scale metabolic model of an organism or community that the file does not name: 20 reactions and 38 genes.

1. N6-(1,2-dicarboxyethyl)AMP AMP-lyase (fumarate-forming), EC 4.3.2.2
   adenylo-succinate → Adenosine 5-monophosphate + Fumarate  (chloroplast)
   Genes: ATAre_6_1G41180 or ATAre_6_4G25870
   Rhea 16853, 16854; KEGG R01083; MetaNetX MNXR190613

2. 2-(Nomega-L-arginino)succinate arginine-lyase (fumarate-forming), EC 4.3.2.1
   N-(L-Arginino)succinate ⇌ L-Arginine + 2 H+, proton + Fumarate  (chloroplast)
   Genes: ATAre_6_5G19180
   Rhea 24020, 24021; KEGG R01086; MetaNetX MNXR138059

3. L-glutamate:NAD+ oxidoreductase (transaminating), EC 1.4.1.14
   NADH + alpha-Ketoglutarate, 2-Oxoglutarate + Glutamine + H+, proton → NAD+ + 2 Glutamate  (chloroplast)
   Genes: ATAre_6_5G51700
   Rhea 13753, 13754; KEGG R00093; MetaNetX MNXR100289

4. L-Aspartate:2-oxoglutarate aminotransferase, EC 2.6.1.1
   alpha-Ketoglutarate, 2-Oxoglutarate + Aspartate ⇌ Glutamate + Oxaloacetate  (chloroplast)
   Genes: ATAre_6_2G21880 or ATAre_6_4G38950
   Rhea 21824, 21825; KEGG R00355; MetaNetX MNXR192556

5. 5-phosphoribosylamine:diphosphate phospho-alpha-D-ribosyltransferase (glutamate-amidating), EC 2.4.2.14
   Diphosphate, Pyrophosphate + Glutamate + 5-phospho-beta-D-ribosylaminium ⇌ H2O, water + Glutamine + 5-Phosphoribosyl 1-pyrophosphate  (chloroplast)
   Genes: ATAre_6_2G16630 or ATAre_6_4G41940 or ATAre_6_4G45910
   Rhea 14905, 14906; KEGG R01072; MetaNetX MNXR188137

6. L-glutamine amidohydrolase, EC 1.4.7.1, 2.6.1.85, 6.3.4.2, 6.3.5.5
   H2O, water + Glutamine → Ammonia + Glutamate  (chloroplast)
   Genes: ATAre_6_2G27940 or ATAre_6_2G39970 or ATAre_6_5G13010 or ATAre_6_5G51700
   Rhea 15889, 15890; KEGG R00256; MetaNetX MNXR100030

7. L-glutamate:NADP+ oxidoreductase (deaminating), EC 1.4.1.13, 1.4.1.3, 1.4.1.4
   H2O, water + NADP+ + Glutamate ⇌ NADPH + Ammonia + alpha-Ketoglutarate, 2-Oxoglutarate + H+, proton  (chloroplast)
   Genes: P28998
   Rhea 11612, 11613; KEGG R00248; MetaNetX MNXR100086
   Note: Imported from aragem model, gpr from Uniprot

8. L-glutamate:NADP+ oxidoreductase (transaminating), EC 1.4.1.13
   NADPH + alpha-Ketoglutarate, 2-Oxoglutarate + Glutamine + H+, proton → NADP+ + 2 Glutamate  (chloroplast)
   Genes: ATAre_6_5G51700
   Rhea 15501, 15502; KEGG R00114; MetaNetX MNXR100291

9. L-glutamate:NAD+ oxidoreductase (deaminating), EC 1.4.1.14, 1.4.1.2, 1.4.1.3
   H2O, water + NAD+ + Glutamate ⇌ NADH + Ammonia + alpha-Ketoglutarate, 2-Oxoglutarate + H+, proton  (chloroplast)
   Genes: At5g53460
   Rhea 15133, 15134; KEGG R00243; MetaNetX MNXR144972
   Note: Imported from aragem model, gpr from Uniprot

10. 4-aminobutanoate:2-oxoglutarate aminotransferase, EC 2.6.1.19
   alpha-Ketoglutarate, 2-Oxoglutarate + H+, proton + 4-Aminobutanoate ⇌ Glutamate + Succinate semialdehyde  (chloroplast)
   Genes: Potri.016G018500 or Potri.006G020900
   Rhea 23352, 23353; KEGG R01648; MetaNetX MNXR95186
   Note: Evidence and GPR from Uniprot or BRENDA

11. L-glutamate 1-carboxy-lyase (4-aminobutanoate-forming), EC 4.1.1.15
   Glutamate + H+, proton → CO2, carbon dioxide + 4-Aminobutanoate  (chloroplast)
   Genes: Potri.T059300 or Potri.010G100500 or Potri.T059200 or Potri.008G141100 or Potri.004G075300 or Potri.004G075200 or Potri.012G039000
   Rhea 17785, 17786; KEGG R00261; MetaNetX MNXR95942
   Note: Evidence and GPR from Uniprot or BRENDA

12. carbon-dioxide:ammonia ligase (ADP-forming,carbamate-phosphorylating), EC 6.3.4.16
   H2O, water + 2 Adenosine 5-triphosphate + CO2, carbon dioxide + Ammonia → 2 Adenosine 5-diphosphate + Orthophosphate + 3 H+, proton + Carbamoyl phosphate  (chloroplast)
   Genes: At1g29900
   KEGG R00149; MetaNetX MNXR96884
   Note: Imported from aragem model, gpr from Uniprot

13. succinate-semialdehyde:NAD+ oxidoreductase, EC 1.2.1.16, 1.2.1.24
   H2O, water + NAD+ + Succinate semialdehyde → NADH + H+, proton + Succinate  (chloroplast)
   Genes: Potri.016G102000 or Potri.010G174000 or Potri.008G081900
   Rhea 13217, 13218; KEGG R00713; MetaNetX MNXR104540
   Note: Evidence and GPR from Uniprot or BRENDA

14. L-Aspartic acid:oxygen oxidoreductase (deaminating), EC 1.4.3.16
   H2O, water + O2, oxygen + Aspartate → Ammonia + Hydrogen peroxide + Oxaloacetate  (chloroplast)
   Genes: ATAre_6_5G22530
   Rhea 19025, 19026; KEGG R00357; MetaNetX MNXR154806

15. Asp aminotransferase, EC 2.6.1.12
   Oxaloacetate + L-Alanine ⇌ Pyruvate + Aspartate  (chloroplast)
   Genes: ATAre_6_2G21880 or ATAre_6_4G38950
   Rhea 77347, 77348; KEGG R00400; MetaNetX MNXR96100

16. L-Citrulline:L-aspartate ligase (AMP-forming), EC 6.3.4.5
   Adenosine 5-triphosphate + Aspartate + L-Citrulline → Diphosphate, Pyrophosphate + Adenosine 5-monophosphate + N-(L-Arginino)succinate  (chloroplast)
   Genes: ATAre_6_4G31800
   Rhea 10932, 10933; KEGG R01954; MetaNetX MNXR138060

17. L-aspartate:L-glutamine amido-ligase (AMP-forming), EC 6.3.5.4
   H2O, water + Adenosine 5-triphosphate + Aspartate + Glutamine → Diphosphate, Pyrophosphate + Adenosine 5-monophosphate + Glutamate + H+, proton + L-Asparagine  (chloroplast)
   Rhea 12228, 12229; KEGG R00578; MetaNetX MNXR153021

18. L-asparagine amidohydrolase, EC 3.5.1.1, 3.5.1.38, 3.5.5.4
   H2O, water + L-Asparagine → Ammonia + Aspartate  (chloroplast)
   Genes: Potri.004G199600 or Potri.006G207700 or Potri.009G161001 or Potri.016G074200 or Potri.002G122900 or Potri.014G080600 or Potri.012G063400 or Potri.014G022900
   Rhea 21016, 21017; KEGG R00485; MetaNetX MNXR192440
   Note: Evidence and GPR from Uniprot or BRENDA

19. 2-oxoglutaramate amidohydrolase, EC 3.5.1.111, 3.5.1.3
   H2O, water + 2-Oxoglutaramate → Ammonia + alpha-Ketoglutarate, 2-Oxoglutarate + H+, proton  (chloroplast)
   Genes: At5g12040
   Rhea 32963, 32964; KEGG R00269; MetaNetX MNXR105306
   Note: Imported from aragem model, gpr from Uniprot

20. 2-oxosuccinamate amidohydrolase, EC 3.5.1.3
   H2O, water + 2-Oxosuccinamate → Ammonia + Oxaloacetate + H+, proton  (chloroplast)
   Genes: At5g12040
   Rhea 59412, 59413; KEGG R00348; MetaNetX MNXR106485
   Note: Imported from aragem model, gpr from Uniprot

Genes: ATAre_6_5G51700, ATAre_6_2G27940, ATAre_6_2G39970, ATAre_6_5G13010, ATAre_6_2G21880, ATAre_6_4G38950, ATAre_6_5G22530, ATAre_6_2G16630, ATAre_6_4G41940, ATAre_6_4G45910, ATAre_6_1G41180, ATAre_6_4G25870, ATAre_6_5G19180, ATAre_6_4G31800, At1g29900, P28998, At5g12040, At5g53460, Potri.004G199600, Potri.006G207700, Potri.009G161001, Potri.016G074200, Potri.002G122900, Potri.014G080600, Potri.012G063400, Potri.014G022900, Potri.016G102000, Potri.010G174000, Potri.008G081900, Potri.016G018500, Potri.006G020900, Potri.T059300, Potri.010G100500, Potri.T059200, Potri.008G141100, Potri.004G075300, Potri.004G075200, Potri.012G039000

Subsystem: Alanine, aspartate and glutamate metabolism